One subsystem of output (mishakula-group/BioEMMA_article), a genome-scale metabolic model of an organism or community that the file does not name: 51 reactions and 4 genes.

reaction | equation | compartment | EC | gene rule | PMID
sn-Glycerol-3-phosphate:NAD+ 2-oxidoreductase | H+ + NADH + Glycerone-phosphate => NAD + Glycerol-3-phosphate | cytosol | 1.1.1.94 | GJPNBCKF_02173 | -
Acyl-CoA:sn-glycerol-3-phosphate 2-O-acyltransferase | Glycerol-3-phosphate + Acyl-CoA => CoA + 2-Acyl-sn-glycerol 3-phosphate | cytosol | 2.3.1.15 | GJPNBCKF_01730 | -
Acyl-CoA:2-acyl-sn-glycerol-3-phosphate O-acyltransferase | Acyl-CoA + 2-Acyl-sn-glycerol 3-phosphate => H+ + CoA + 1,2-diacyl-sn-glycerol 3-phosphate | cytosol | 2.3.1.51 | GJPNBCKF_03507 | -
CTP:phosphatidate cytidyltransferase | CTP + 1,2-diacyl-sn-glycerol 3-phosphate <=> PPi + H+ + CDP-diacylglycerol | cytosol | 2.7.7.41 | GJPNBCKF_01670 | -
glycerol-3-phosphate acyltransferase (C12:0) | Glycerol-3-phosphate + Dodecanoyl-ACP => ACP + 1-dodecanoyl-sn-glycerol 3-phosphate | cytosol | 2.3.1.15 | GJPNBCKF_01730 | -
1-tetradecanoyl-sn-glycerol 3-phosphate O-acyltransferase (n-C14:0) | H+ + Myristoyl-ACP + 1-tetradecanoyl-sn-glycerol 3-phosphate <=> ACP + 1,2-ditetradecanoyl-sn-glycerol 3-phosphate | cytosol | 2.3.1.51 | GJPNBCKF_03507 | -
glycerol-3-phosphate acyltransferase (C14:0) | Glycerol-3-phosphate + Myristoyl-ACP <=> ACP + 1-tetradecanoyl-sn-glycerol 3-phosphate | cytosol | 2.3.1.15 | GJPNBCKF_01730 | -
myristoyl-1-acylglycerol-3-phosphate O-acyltransferase | H+ + Myristoyl-CoA + 1-tetradecanoyl-sn-glycerol 3-phosphate => CoA + 1,2-ditetradecanoyl-sn-glycerol 3-phosphate | cytosol | 2.3.1.51 | GJPNBCKF_03507 | -
CDP-diacylglycerol synthetase (n-C14:0) | CTP + 1,2-ditetradecanoyl-sn-glycerol 3-phosphate => PPi + H+ + CDP-1,2-ditetradecanoylglycerol | cytosol | 2.7.7.41 | GJPNBCKF_01670 | -
1-tetradecanoyl-sn-glycerol 3-phosphate O-acyltransferase (n-C12:0) | H+ + Dodecanoyl-ACP + 1-dodecanoyl-sn-glycerol 3-phosphate => ACP + 1,2-didodecanoyl-sn-glycerol 3-phosphate | cytosol | 2.3.1.51 | GJPNBCKF_03507 | -
CDP-diacylglycerol synthetase (n-C12:0) | CTP + 1,2-didodecanoyl-sn-glycerol 3-phosphate => PPi + H+ + CDP-1,2-didodecanoylglycerol | cytosol | 2.7.7.41 | GJPNBCKF_01670 | -
glycerol-3-phosphate acyltransferase (C14:1) | H+ + Glycerol-3-phosphate + Tetradecenoyl-ACP => ACP + 1-tetradec-7-enoyl-sn-glycerol 3-phosphate | cytosol | 2.3.1.15 | GJPNBCKF_01730 | -
1-tetradec-7-enoyl-sn-glycerol 3-phosphate O-acyltransferase (n-C14:1) | Tetradecenoyl-ACP + 1-tetradec-7-enoyl-sn-glycerol 3-phosphate => ACP + 1,2-ditetradec-7-enoyl-sn-glycerol 3-phosphate | cytosol | 2.3.1.51 | GJPNBCKF_03507 | -
CDP-diacylglycerol synthetase (n-C14:1) | CTP + 1,2-ditetradec-7-enoyl-sn-glycerol 3-phosphate => PPi + H+ + CDP-1,2-ditetradec-7-enoylglycerol | cytosol | 2.7.7.41 | GJPNBCKF_01670 | -
glycerol-3-phosphate acyltransferase (C16:0) | H+ + Glycerol-3-phosphate + Palmitoyl-ACP => ACP + 1-hexadecanoyl-sn-glycerol 3-phosphate | cytosol | 2.3.1.15 | GJPNBCKF_01730 | -
1-hexadecanoyl-sn-glycerol 3-phosphate O-acyltransferase (n-C16:0) | Palmitoyl-ACP + 1-hexadecanoyl-sn-glycerol 3-phosphate => ACP + 1,2-dihexadecanoyl-sn-glycerol 3-phosphate | cytosol | 2.3.1.51 | GJPNBCKF_03507 | -
CDP-diacylglycerol synthetase (n-C16:0) | CTP + 1,2-dihexadecanoyl-sn-glycerol 3-phosphate => PPi + H+ + CDP-1,2-dihexadecanoylglycerol | cytosol | 2.7.7.41 | GJPNBCKF_01670 | -
glycerol-3-phosphate: acyl-coa acyltransferase (16:0) | CoA + 1-hexadecanoyl-sn-glycerol 3-phosphate => H+ + Glycerol-3-phosphate + Palmitoyl-CoA | cytosol | 2.3.1.15 | GJPNBCKF_01730 | -
glycerol-3-phosphate acyltransferase (C16:1) | H+ + Glycerol-3-phosphate + Hexadecenoyl-ACP => ACP + 1-hexadec-9-enoyl-sn-glycerol 3-phosphate | cytosol | 2.3.1.15 | GJPNBCKF_01730 | -
1-hexadec-7-enoyl-sn-glycerol 3-phosphate O-acyltransferase (n-C16:1) | Hexadecenoyl-ACP + 1-hexadec-9-enoyl-sn-glycerol 3-phosphate => ACP + 1,2-dihexadec-9-enoyl-sn-glycerol 3-phosphate | cytosol | 2.3.1.51 | GJPNBCKF_03507 | -
CDP-diacylglycerol synthetase (n-C16:1) | CTP + 1,2-dihexadec-9-enoyl-sn-glycerol 3-phosphate => PPi + H+ + CDP-1,2-dihexadec-9-enoylglycerol | cytosol | 2.7.7.41 | GJPNBCKF_01670 | -
glycerol-3-phosphate acyltransferase (C18:0) | Glycerol-3-phosphate + Octadecanoyl-ACP => ACP + 1-octadecanoyl-sn-glycerol 3-phosphate | cytosol | 2.3.1.15 | GJPNBCKF_01730 | -
1-octadecanoyl-sn-glycerol 3-phosphate O-acyltransferase (n-C18:0) | H+ + Octadecanoyl-ACP + 1-octadecanoyl-sn-glycerol 3-phosphate => ACP + 1,2-dioctadecanoyl-sn-glycerol 3-phosphate | cytosol | 2.3.1.51 | GJPNBCKF_03507 | -
CDP-diacylglycerol synthetase (n-C18:0) | CTP + 1,2-dioctadecanoyl-sn-glycerol 3-phosphate => PPi + H+ + CDP-1,2-dioctadecanoylglycerol | cytosol | 2.7.7.41 | GJPNBCKF_01670 | -
stearoyl-1-acylglycerol-3-phosphate O-acyltransferase | H+ + strcoa + 1-octadecanoyl-sn-glycerol 3-phosphate => CoA + 1,2-dioctadecanoyl-sn-glycerol 3-phosphate | cytosol | 2.3.1.51 | GJPNBCKF_03507 | -
glycerol-3-phosphate acyltransferase (C18:1) | H+ + Glycerol-3-phosphate + Octadecenoyl-ACP => ACP + 1-octadec-11-enoyl-sn-glycerol 3-phosphate | cytosol | 2.3.1.15 | GJPNBCKF_01730 | -
1-octadec-7-enoyl-sn-glycerol 3-phosphate O-acyltransferase (n-C18:1) | Octadecenoyl-ACP + 1-octadec-11-enoyl-sn-glycerol 3-phosphate => ACP + 1,2-dioctadec-11-enoyl-sn-glycerol 3-phosphate | cytosol | 2.3.1.51 | GJPNBCKF_03507 | -
CDP-diacylglycerol synthetase (n-C18:1) | CTP + 1,2-dioctadec-11-enoyl-sn-glycerol 3-phosphate => PPi + H+ + CDP-1,2-dioctadec-11-enoylglycerol | cytosol | 2.7.7.41 | GJPNBCKF_01670 | -
myristoyl-glycerol-3-phosphate O-acyltransferase | Glycerol-3-phosphate + Myristoyl-CoA => CoA + 1-tetradecanoyl-sn-glycerol 3-phosphate | cytosol | 2.3.1.15 | GJPNBCKF_01730 | -
acyl-CoA:sn-glycerol-3-phosphate 1-O-acyltransferase | Glycerol-3-phosphate + strcoa => CoA + 1-octadecanoyl-sn-glycerol 3-phosphate | cytosol | 2.3.1.15 | GJPNBCKF_01730 | -
isoheptadecanoyl-glycerol-3-phosphate O-acyltransferase | Glycerol-3-phosphate + fa11coa => CoA + 1-isoheptadecanoyl-sn-glycerol 3-phosphate | cytosol | 2.3.1.15 | GJPNBCKF_01730 | -
isoheptadecanoyl-1-acylglycerol-3-phosphate O-acyltransferase | fa11coa + 1-isoheptadecanoyl-sn-glycerol 3-phosphate => H+ + CoA + 1,2-diisoheptadecanoyl-sn-glycerol 3-phosphate | cytosol | 2.3.1.51 | GJPNBCKF_03507 | -
isoheptadecanoyl-phosphatidate cytidylyltransferase | CTP + 1,2-diisoheptadecanoyl-sn-glycerol 3-phosphate <=> PPi + H+ + CDP-1,2-diisoheptadecanoylglycerol | cytosol | 2.7.7.41 | GJPNBCKF_01670 | -
anteisoheptadecanoyl-glycerol-3-phosphate O-acyltransferase | Glycerol-3-phosphate + fa12coa => CoA + 1-anteisoheptadecanoyl-sn-glycerol 3-phosphate | cytosol | 2.3.1.15 | GJPNBCKF_01730 | -
anteisoheptadecanoyl-1-acylglycerol-3-phosphate O-acyltransferase | fa12coa + 1-anteisoheptadecanoyl-sn-glycerol 3-phosphate => H+ + CoA + 1,2-dianteisoheptadecanoyl-sn-glycerol 3-phosphate | cytosol | 2.3.1.51 | GJPNBCKF_03507 | -
anteisoheptadecanoyl-phosphatidate cytidylyltransferase | CTP + 1,2-dianteisoheptadecanoyl-sn-glycerol 3-phosphate <=> PPi + H+ + CDP-1,2-dianteisoheptadecanoylglycerol | cytosol | 2.7.7.41 | GJPNBCKF_01670 | -
isotetradecanoyl-glycerol-3-phosphate O-acyltransferase | Glycerol-3-phosphate + fa1coa => CoA + 1-isotetradecanoyl-sn-glycerol 3-phosphate | cytosol | 2.3.1.15 | GJPNBCKF_01730 | -
isotetradecanoyl-1-acylglycerol-3-phosphate O-acyltransferase | fa1coa + 1-isotetradecanoyl-sn-glycerol 3-phosphate => H+ + CoA + 1,2-diisotetradecanoyl-sn-glycerol 3-phosphate | cytosol | 2.3.1.51 | GJPNBCKF_03507 | -
isotetradecanoyl-phosphatidate cytidylyltransferase | CTP + 1,2-diisotetradecanoyl-sn-glycerol 3-phosphate <=> PPi + H+ + CDP-1,2-diisotetradecanoylglycerol | cytosol | 2.7.7.41 | GJPNBCKF_01670 | -
isopentadecanoyl-glycerol-3-phosphate O-acyltransferase | Glycerol-3-phosphate + fa3coa => CoA + 1-isopentadecanoyl-sn-glycerol 3-phosphate | cytosol | 2.3.1.15 | GJPNBCKF_01730 | -
isopentadecanoyl-1-acylglycerol-3-phosphate O-acyltransferase | fa3coa + 1-isopentadecanoyl-sn-glycerol 3-phosphate => H+ + CoA + 1,2-diisopentadecanoyl-sn-glycerol 3-phosphate | cytosol | 2.3.1.51 | GJPNBCKF_03507 | -
isopentadecanoyl-phosphatidate cytidylyltransferase | CTP + 1,2-diisopentadecanoyl-sn-glycerol 3-phosphate <=> PPi + H+ + CDP-1,2-diisopentadecanoylglycerol | cytosol | 2.7.7.41 | GJPNBCKF_01670 | -
anteisopentadecanoyl-glycerol-3-phosphate O-acyltransferase | Glycerol-3-phosphate + fa4coa => CoA + 1-anteisopentadecanoyl-sn-glycerol 3-phosphate | cytosol | 2.3.1.15 | GJPNBCKF_01730 | -
anteisopentadecanoyl-1-acylglycerol-3-phosphate O-acyltransferase | fa4coa + 1-anteisopentadecanoyl-sn-glycerol 3-phosphate => H+ + CoA + 1,2-dianteisopentadecanoyl-sn-glycerol 3-phosphate | cytosol | 2.3.1.51 | GJPNBCKF_03507 | -
anteisopentadecanoyl-phosphatidate cytidylyltransferase | CTP + 1,2-dianteisopentadecanoyl-sn-glycerol 3-phosphate <=> PPi + H+ + CDP-1,2-dianteisopentadecanoylglycerol | cytosol | 2.7.7.41 | GJPNBCKF_01670 | -
isohexadecanoyl-glycerol-3-phosphate O-acyltransferase | Glycerol-3-phosphate + fa6coa => CoA + 1-isohexadecanoyl-sn-glycerol 3-phosphate | cytosol | 2.3.1.15 | GJPNBCKF_01730 | -
isohexadecanoyl-1-acylglycerol-3-phosphate O-acyltransferase | fa6coa + 1-isohexadecanoyl-sn-glycerol 3-phosphate => H+ + CoA + 1,2-diisohexadecanoyl-sn-glycerol 3-phosphate | cytosol | 2.3.1.51 | GJPNBCKF_03507 | -
isohexadecanoyl-phosphatidate cytidylyltransferase | CTP + 1,2-diisohexadecanoyl-sn-glycerol 3-phosphate <=> PPi + H+ + CDP-1,2-diisohexadecanoylglycerol | cytosol | 2.7.7.41 | GJPNBCKF_01670 | -
palmitoyl-1-acylglycerol-3-phosphate O-acyltransferase | Palmitoyl-CoA + 1-hexadecanoyl-sn-glycerol 3-phosphate => CoA + 1,2-dihexadecanoyl-sn-glycerol 3-phosphate | cytosol | 2.3.1.51 | GJPNBCKF_03507 | -
sn-Glycerol-3-phosphate:NADP+ 2-oxidoreductase | H+ + NADPH + Glycerone-phosphate => NADP + Glycerol-3-phosphate | cytosol | 1.1.1.94 | GJPNBCKF_02173 | -
CDP-2-O-(3'-hydroxy)geranyl-3-O-geranyl-sn-glycerol synthase | CTP + 2-O-(3’-hydroxy)geranyl-3-O-geranyl-sn-glycerol => PPi + CDP-2-O-(3’-hydroxy)geranyl-3-O-geranyl-sn-glycerol | cytosol | 2.7.7.41 | GJPNBCKF_01670 | -

Genes: GJPNBCKF_02173, GJPNBCKF_01670, GJPNBCKF_03507, GJPNBCKF_01730

Subsystem: CDP-diacylglycerol biosynthesis I